# Metabolic pathways - Coraliomargarita algicola (part 3 of 4)
KEGG pathway calg01100
Organism: Coraliomargarita algicola (Prokaryotes > Bacteria > Verrucomicrobiota > Coraliomargarita)
Derived from the reference map by orthology, which does not show that the pathway is active here.
Only part of this genome's gene assignments is listed here.

[Lipoic acid biosynthesis, plants and bacteria, octanoyl-ACP => dihydrolipoyl-E2/H (module M00881, partly present)]
Step 1: Octanoyl-[acp] <=> [Lipoyl-carrier protein E2]-N6-octanoyl-L-lysine. Reaction R12427.
Step 2: [Lipoyl-carrier protein E2]-N6-octanoyl-L-lysine <=> Enzyme N6-(dihydrolipoyl)lysine. [Lipoyl-carrier protein E2]-N6-octanoyl-L-lysine + [Fe-S] cluster scaffold protein carrying a [4Fe-4S]2+ cluster + 2 S-Adenosyl-L-methionine + 2 Reduced [2Fe-2S] ferredoxin + 8 H+ <=> Enzyme N6-(dihydrolipoyl)lysine + [Fe-S] cluster scaffold protein + 2 Hydrogen sulfide + 4 Fe2+ + 2 L-Methionine + 2 5'-Deoxyadenosine + 2 Oxidized [2Fe-2S] ferredoxin (R12423, EC 2.8.1.8). Catalysed by lipoyl synthase: lipA (SH580_13420).
Step 3: From the substrate of step 1: Octanoyl-[acp] <=> [Glycine cleavage system H]-N6-octanoyl-L-lysine. Reaction R12428.
Step 4: [Glycine cleavage system H]-N6-octanoyl-L-lysine <=> Dihydrolipoylprotein. [Glycine cleavage system H]-N6-octanoyl-L-lysine + [Fe-S] cluster scaffold protein carrying a [4Fe-4S]2+ cluster + 2 S-Adenosyl-L-methionine + 2 Reduced [2Fe-2S] ferredoxin + 8 H+ <=> Dihydrolipoylprotein + [Fe-S] cluster scaffold protein + 2 Hydrogen sulfide + 4 Fe2+ + 2 L-Methionine + 2 5'-Deoxyadenosine + 2 Oxidized [2Fe-2S] ferredoxin (R12424, EC 2.8.1.8). Catalysed by lipoyl synthase: lipA.

[Guanine ribonucleotide degradation, GMP => Urate (module M00959, partly present)]
Step 1: GMP <=> Guanosine. GMP + H2O <=> Guanosine + Orthophosphate (R01227, EC 3.1.3.5). Catalysed by 5'/3'-nucleotidase: surE (SH580_09490).
Step 2: Guanosine <=> Guanine. Guanosine + Orthophosphate <=> Guanine + alpha-D-Ribose 1-phosphate (R02147, EC 2.4.2.1). Catalysed by purine-nucleoside phosphorylase: SH580_14960.
Step 3: Guanine <=> Xanthine. Reaction R01676.
Step 4: Xanthine <=> Urate. Reaction R02103 or R02107.

[Further reactions]
  Acetyl-CoA <=> Malonyl-CoA. ATP + Acetyl-CoA + HCO3- <=> ADP + Orthophosphate + Malonyl-CoA (R00742, EC 6.4.1.2). Catalysed by acetyl-CoA carboxylase, biotin carboxylase subunit: accC (SH580_09640); acetyl-CoA carboxylase carboxyl transferase subunit beta: accD (SH580_11805); acetyl-CoA carboxylase biotin carboxyl carrier protein: accB (SH580_09635).
  Malonyl-CoA + Acyl-carrier protein <=> Malonyl-[acyl-carrier protein]. Malonyl-CoA + Acyl-carrier protein <=> CoA + Malonyl-[acyl-carrier protein] (R01626, EC 2.3.1.39). Catalysed by [acyl-carrier-protein] S-malonyltransferase: fabD (SH580_18090).
  Very-long-chain 3-oxoacyl-[acyl-carrier protein] => Very-long-chain (3R)-3-hydroxyacyl-[acyl-carrier protein]. Very-long-chain (3R)-3-hydroxyacyl-[acyl-carrier protein] + NADP+ <=> Very-long-chain 3-oxoacyl-[acyl-carrier protein] + NADPH + H+ (R13263, EC 1.1.1.-). Catalysed by meromycolic acid 3-oxoacyl-[acyl-carrier protein] reductase: SH580_03905.
  Ultra-long-chain mono-unsaturated 3-oxo-fatty acyl-[acyl-carrier protein] <=> Ultra-long-chain mono-unsaturated (3R)-3-hydroxyacyl-[acyl-carrier protein]. Ultra-long-chain mono-unsaturated (3R)-3-hydroxyacyl-[acyl-carrier protein] + NADP+ <=> Ultra-long-chain mono-unsaturated 3-oxo-fatty acyl-[acyl-carrier protein] + NADPH + H+ (R13267, EC 1.1.1.-). Catalysed by meromycolic acid 3-oxoacyl-[acyl-carrier protein] reductase: SH580_03905.
  Ultra-long-chain di-unsaturated 3-oxo-fatty acyl-[acyl-carrier protein] <=> Ultra-long-chain di-unsaturated (3R)-3-hydroxyacyl-[acyl-carrier protein]. Ultra-long-chain di-unsaturated (3R)-3-hydroxyacyl-[acyl-carrier protein] + NADP+ <=> Ultra-long-chain di-unsaturated 3-oxo-fatty acyl-[acyl-carrier protein] + NADPH + H+ (R13271, EC 1.1.1.-). Catalysed by meromycolic acid 3-oxoacyl-[acyl-carrier protein] reductase: SH580_03905.
  Pyruvate <=> Phosphoenolpyruvate. ATP + Pyruvate + Orthophosphate <=> AMP + Phosphoenolpyruvate + Diphosphate (R00206, EC 2.7.9.1). Catalysed by pyruvate, orthophosphate dikinase: ppdK (SH580_02475).
  (2S)-Ethylmalonyl-CoA <=> (2R)-Ethylmalonyl-CoA (R09979, EC 5.1.99.1). Catalysed by methylmalonyl-CoA/ethylmalonyl-CoA epimerase: mce.
  Oxaloacetate + Acetyl-CoA <=> Citrate. Citrate + CoA <=> Acetyl-CoA + H2O + Oxaloacetate (R00351, EC 2.3.3.1). Catalysed by citrate synthase: SH580_16110.
  D-Erythrose 4-phosphate + Glycerone phosphate <=> Sedoheptulose 1,7-bisphosphate. Sedoheptulose 1,7-bisphosphate <=> Glycerone phosphate + D-Erythrose 4-phosphate (R01829, EC 4.1.2.13). Catalysed by fructose-bisphosphate aldolase, class II: fbaA.
  Uroporphyrinogen III <=> Precorrin 2. 2 S-Adenosyl-L-methionine + Uroporphyrinogen III <=> 2 S-Adenosyl-L-homocysteine + Precorrin 2 (R03194, EC 2.1.1.107). Catalysed by uroporphyrin-III C-methyltransferase: SH580_14415; uroporphyrinogen III methyltransferase / synthase: cobA.
  Cobalt-sirohydrochlorin <=> Cobalt-factor III. Cobalt-sirohydrochlorin + S-Adenosyl-L-methionine <=> Cobalt-factor III + S-Adenosyl-L-homocysteine (R05808, EC 2.1.1.151). Catalysed by precorrin-2/cobalt-factor-2 C20-methyltransferase: cobI (SH580_14435).
  Cobalt-factor III <=> Cobalt-precorrin 4. S-Adenosyl-L-methionine + Cobalt-factor III + Reduced acceptor <=> S-Adenosyl-L-homocysteine + Cobalt-precorrin 4 + Acceptor (R11580, EC 2.1.1.272). Catalysed by cobalt-precorrin 5A hydrolase / cobalt-factor III methyltransferase / precorrin-3B C17-methyltransferase: cobM (SH580_14400).
  Cobalt-precorrin 5A <=> Cobalt-precorrin 5B. Cobalt-precorrin 5A + H2O <=> Cobalt-precorrin 5B + Acetaldehyde (R07772, EC 3.7.1.12). Catalysed by cobalt-precorrin 5A hydrolase / cobalt-factor III methyltransferase / precorrin-3B C17-methyltransferase: cobM.
  Cobalt-precorrin 5B <=> Cobalt-precorrin 6. Cobalt-precorrin 5B + S-Adenosyl-L-methionine <=> Cobalt-precorrin 6 + S-Adenosyl-L-homocysteine (R07773, EC 2.1.1.195). Catalysed by cobalt-precorrin-5B (C1)-methyltransferase: cbiD (SH580_14420).
  Cobalt-dihydro-precorrin 6 <=> Cobalt-precorrin 7. Cobalt-dihydro-precorrin 6 + S-Adenosyl-L-methionine <=> Cobalt-precorrin 7 + S-Adenosyl-L-homocysteine + CO2 (R07774, EC 2.1.1.196). Catalysed by precorrin-6B C5,15-methyltransferase / cobalt-precorrin-6B C5,C15-methyltransferase: cbiE (SH580_14405).
  Cobalt-precorrin 7 <=> Cobalt-precorrin 8. Cobalt-precorrin 7 + S-Adenosyl-L-methionine <=> Cobalt-precorrin 8 + S-Adenosyl-L-homocysteine (R07775, EC 2.1.1.289). Catalysed by precorrin-6B C5,15-methyltransferase / cobalt-precorrin-6B C5,C15-methyltransferase: cbiE.
  D-Fructose 6-phosphate <=> D-Fructose 1,6-bisphosphate. ATP + D-Fructose 6-phosphate <=> ADP + D-Fructose 1,6-bisphosphate (R00756, EC 2.7.1.11). Catalysed by ATP-dependent phosphofructokinase / diphosphate-dependent phosphofructokinase: SH580_10620.
  Isochorismate <=> 2-Succinyl-5-enolpyruvyl-6-hydroxy-3-cyclohexene-1-carboxylate. Isochorismate + 2-Oxoglutarate <=> 2-Succinyl-5-enolpyruvyl-6-hydroxy-3-cyclohexene-1-carboxylate + CO2 (R08165, EC 2.2.1.9). Catalysed by 2-succinyl-5-enolpyruvyl-6-hydroxy-3-cyclohexene-1-carboxylate synthase: menD (SH580_21885).
  2-Succinylbenzoyl-CoA <=> 1,4-Dihydroxy-2-naphthoyl-CoA. 2-Succinylbenzoyl-CoA <=> 1,4-Dihydroxy-2-naphthoyl-CoA + H2O (R07263, EC 4.1.3.36). Catalysed by naphthoate synthase: menB (SH580_03875).
  Precorrin 2 <=> Precorrin 3A. S-Adenosyl-L-methionine + Precorrin 2 <=> S-Adenosyl-L-homocysteine + Precorrin 3A + H+ (R03948, EC 2.1.1.130). Catalysed by precorrin-2/cobalt-factor-2 C20-methyltransferase: cobI.
  Precorrin 3B <=> Precorrin 4. S-Adenosyl-L-methionine + Precorrin 3B <=> S-Adenosyl-L-homocysteine + Precorrin 4 (R05180, EC 2.1.1.131). Catalysed by cobalt-precorrin 5A hydrolase / cobalt-factor III methyltransferase / precorrin-3B C17-methyltransferase: cobM.
  Precorrin 6Y <=> Precorrin 8X. 2 S-Adenosyl-L-methionine + Precorrin 6Y <=> 2 S-Adenosyl-L-homocysteine + Precorrin 8X + CO2 (R05149, EC 2.1.1.132). Catalysed by precorrin-6B C5,15-methyltransferase / cobalt-precorrin-6B C5,C15-methyltransferase: cbiE.
  2-Phosphoglycolate <=> Glycolate. 2-Phosphoglycolate + H2O <=> Glycolate + Orthophosphate (R01334, EC 3.1.3.18). Catalysed by phosphoglycolate phosphatase: SH580_01545.
  3-Ketoglutaryl-[acp] methyl ester <=> 3-Hydroxyglutaryl-[acp] methyl ester. 3-Ketoglutaryl-[acp] methyl ester + NADPH + H+ <=> 3-Hydroxyglutaryl-[acp] methyl ester + NADP+ (R10116, EC 1.1.1.100). Catalysed by 3-oxoacyl-[acyl-carrier protein] reductase: fabG.
  3-Ketopimeloyl-[acp] methyl ester <=> 3-Hydroxypimeloyl-[acp] methyl ester. 3-Ketopimeloyl-[acp] methyl ester + NADPH + H+ <=> 3-Hydroxypimeloyl-[acp] methyl ester + NADP+ (R10120, EC 1.1.1.100). Catalysed by 3-oxoacyl-[acyl-carrier protein] reductase: fabG.
  D-Ribulose 1-phosphate <=> Glycerone phosphate. D-Ribulose 1-phosphate <=> Glycerone phosphate + Glycolaldehyde (R12696, EC 4.1.2.17). Catalysed by L-fuculose-phosphate aldolase: SH580_21015.
  GTP <=> 2,5-Diamino-6-(5-phospho-D-ribosylamino)pyrimidin-4(3H)-one. GTP + 4 H2O <=> Formate + 2,5-Diamino-6-(5-phospho-D-ribosylamino)pyrimidin-4(3H)-one + 2 Orthophosphate (R00425, EC 3.5.4.25). Catalysed by 3,4-dihydroxy 2-butanone 4-phosphate synthase / GTP cyclohydrolase II: ribB (SH580_19140).
  2,5-Diamino-6-(5-phospho-D-ribosylamino)pyrimidin-4(3H)-one <=> 5-Amino-6-(5'-phosphoribosylamino)uracil. 2,5-Diamino-6-(5-phospho-D-ribosylamino)pyrimidin-4(3H)-one + H2O <=> 5-Amino-6-(5'-phosphoribosylamino)uracil + Ammonia (R03459, EC 3.5.4.26). Catalysed by diaminohydroxyphosphoribosylaminopyrimidine deaminase / 5-amino-6-(5-phosphoribosylamino)uracil reductase: ribD (SH580_18890).
  5-Amino-6-(5'-phosphoribosylamino)uracil <=> 5-Amino-6-(5'-phospho-D-ribitylamino)uracil. 5-Amino-6-(5'-phospho-D-ribitylamino)uracil + NADP+ <=> 5-Amino-6-(5'-phosphoribosylamino)uracil + NADPH + H+ (R03458, EC 1.1.1.193). Catalysed by diaminohydroxyphosphoribosylaminopyrimidine deaminase / 5-amino-6-(5-phosphoribosylamino)uracil reductase: ribD.
  D-Ribulose 5-phosphate <=> L-3,4-Dihydroxybutan-2-one 4-phosphate. D-Ribulose 5-phosphate <=> L-3,4-Dihydroxybutan-2-one 4-phosphate + Formate (R07281, EC 4.1.99.12). Catalysed by 3,4-dihydroxy 2-butanone 4-phosphate synthase / GTP cyclohydrolase II: ribB.
  5-Amino-6-(1-D-ribitylamino)uracil + L-3,4-Dihydroxybutan-2-one 4-phosphate <=> 6,7-Dimethyl-8-(D-ribityl)lumazine. 5-Amino-6-(1-D-ribitylamino)uracil + L-3,4-Dihydroxybutan-2-one 4-phosphate <=> 6,7-Dimethyl-8-(D-ribityl)lumazine + 2 H2O + Orthophosphate (R04457, EC 2.5.1.78). Catalysed by 6,7-dimethyl-8-ribityllumazine synthase: ribH (SH580_19495).
  Demethylmenaquinol <=> Menaquinol. Demethylmenaquinol + S-Adenosyl-L-methionine <=> Menaquinol + S-Adenosyl-L-homocysteine (R09736, EC 2.1.1.163). Catalysed by demethylmenaquinone methyltransferase / 2-methoxy-6-polyprenyl-1,4-benzoquinol methylase: ubiE (SH580_08650).
  2-Methoxy-6-all-trans-polyprenyl-1,4-benzoquinol <=> 5-Methoxy-2-methyl-3-(all-trans-polyprenyl)benzene-1,4-diol. S-Adenosyl-L-methionine + 2-Methoxy-6-all-trans-polyprenyl-1,4-benzoquinol <=> S-Adenosyl-L-homocysteine + 5-Methoxy-2-methyl-3-(all-trans-polyprenyl)benzene-1,4-diol (R09737, EC 2.1.1.201). Catalysed by demethylmenaquinone methyltransferase / 2-methoxy-6-polyprenyl-1,4-benzoquinol methylase: ubiE.
  beta-D-Glucuronoside <=> D-Glucuronate. H2O + beta-D-Glucuronoside <=> D-Glucuronate + Alcohol (R01478, EC 3.2.1.31). Catalysed by beta-glucuronidase: SH580_04325, uidA (SH580_17370).
  D-Xylulose <=> D-Xylulose 5-phosphate. ATP + D-Xylulose <=> ADP + D-Xylulose 5-phosphate (R01639, EC 2.7.1.17). Catalysed by xylulokinase: SH580_14090.
  O-Succinyl-L-homoserine <=> L-Cystathionine. O-Succinyl-L-homoserine + L-Cysteine <=> L-Cystathionine + Succinate (R03260, EC 2.5.1.48). Catalysed by cystathionine gamma-synthase: SH580_11095.
  L-Homoserine <=> O-Phospho-L-homoserine. ATP + L-Homoserine <=> ADP + O-Phospho-L-homoserine (R01771, EC 2.7.1.39). Catalysed by phosphoserine / homoserine phosphotransferase: thrH (SH580_12610).
  L-Cystathionine <=> L-Homocysteine. L-Cystathionine + H2O <=> L-Homocysteine + Ammonia + Pyruvate (R01286, EC 4.4.1.13). Catalysed by cysteine-S-conjugate beta-lyase: SH580_14075.
  (GlcA)2 (GlcNAc)2 (S)2 <=> (GlcA)2 (GlcNAc)1 (S)2. G13038 + H2O <=> G13039 + N-Acetyl-D-glucosamine (R07816, EC 3.2.1.50). Catalysed by alpha-N-acetylglucosaminidase: SH580_18360.
  (GlcA)2 (GlcNAc)1 (S)1 <=> (GlcA)1 (GlcNAc)1 (S)1. G13040 + H2O <=> G09660 + D-Glucuronate (R07818, EC 3.2.1.31). Catalysed by beta-glucuronidase: SH580_04325, uidA.
  L-Leucine <=> 4-Methyl-2-oxopentanoate. L-Leucine + 2-Oxoglutarate <=> 4-Methyl-2-oxopentanoate + L-Glutamate (R01090, EC 2.6.1.42). Catalysed by branched-chain amino acid aminotransferase: ilvE.
  Oxaloacetate <=> L-Aspartate. L-Aspartate + 2-Oxoglutarate <=> Oxaloacetate + L-Glutamate (R00355, EC 2.6.1.1). Catalysed by aspartate aminotransferase: SH580_09435.
  Indoleglycerol phosphate <=> Indole. Indoleglycerol phosphate <=> Indole + D-Glyceraldehyde 3-phosphate (R02340, EC 4.2.1.20). Catalysed by tryptophan synthase alpha chain: trpA.
  Pantetheine 4'-phosphate <=> Dephospho-CoA. ATP + Pantetheine 4'-phosphate <=> Diphosphate + Dephospho-CoA (R03035, EC 2.7.7.3). Catalysed by pantetheine-phosphate adenylyltransferase: coaD (SH580_06670).
  Nitrogen <=> Ammonia. 16 ATP + Nitrogen + 8 Reduced ferredoxin + 8 H+ + 16 H2O <=> 16 Orthophosphate + 16 ADP + 8 Oxidized ferredoxin + 2 Ammonia + Hydrogen (R05185, EC 1.18.6.1). Catalysed by nitrogenase molybdenum-iron protein alpha chain: SH580_07720; nitrogenase iron protein NifH: nifH (SH580_07715).
  2-Dehydro-3-deoxy-D-arabino-heptonate 7-phosphate <=> 3-Dehydroquinate. 2-Dehydro-3-deoxy-D-arabino-heptonate 7-phosphate <=> 3-Dehydroquinate + Orthophosphate (R03083, EC 4.2.3.4). Catalysed by 3-dehydroquinate synthase: aroB (SH580_19480).
  3-Dehydroquinate <=> 3-Dehydroshikimate. 3-Dehydroquinate <=> 3-Dehydroshikimate + H2O (R03084, EC 4.2.1.10). Catalysed by 3-dehydroquinate dehydratase II: aroQ (SH580_09945).
  Shikimate 3-phosphate <=> 5-O-(1-Carboxyvinyl)-3-phosphoshikimate. Phosphoenolpyruvate + Shikimate 3-phosphate <=> Orthophosphate + 5-O-(1-Carboxyvinyl)-3-phosphoshikimate (R03460, EC 2.5.1.19). Catalysed by 3-phosphoshikimate 1-carboxyvinyltransferase: aroA (SH580_12050).
  5-O-(1-Carboxyvinyl)-3-phosphoshikimate <=> Chorismate. 5-O-(1-Carboxyvinyl)-3-phosphoshikimate <=> Chorismate + Orthophosphate (R01714, EC 4.2.3.5). Catalysed by chorismate synthase: aroC (SH580_16750).
  Acetate <=> Acetyl-CoA. ATP + Acetate + CoA <=> AMP + Diphosphate + Acetyl-CoA (R00235, EC 6.2.1.1). Catalysed by acetyl-CoA synthetase: acs (SH580_21100).
  5,10-Methylenetetrahydrofolate <=> 5-Methyltetrahydrofolate. 5-Methyltetrahydrofolate + NAD+ <=> 5,10-Methylenetetrahydrofolate + NADH + H+ (R07168, EC 1.5.1.54). Catalysed by methylenetetrahydrofolate reductase (NADH): metF (SH580_17810).
  O-Phospho-4-hydroxy-L-threonine <=> 2-Amino-3-oxo-4-phosphonooxybutyrate. O-Phospho-4-hydroxy-L-threonine + NAD+ <=> 2-Amino-3-oxo-4-phosphonooxybutyrate + NADH + H+ (R05681, EC 1.1.1.262). Catalysed by 4-hydroxythreonine-4-phosphate dehydrogenase: pdxA (SH580_17465).
  2-Amino-3-oxo-4-phosphonooxybutyrate <=> 3-Amino-2-oxopropyl phosphate. 2-Amino-3-oxo-4-phosphonooxybutyrate <=> 3-Amino-2-oxopropyl phosphate + CO2 (R07406, EC 1.1.1.262). Catalysed by 4-hydroxythreonine-4-phosphate dehydrogenase: pdxA.
  Pyridoxine phosphate <=> Pyridoxal phosphate. Pyridoxine phosphate + Oxygen <=> Hydrogen peroxide + Pyridoxal phosphate (R00278, EC 1.4.3.5). Catalysed by pyridoxamine 5'-phosphate oxidase: pdxH (SH580_15330).
  2-Dehydro-3-deoxy-6-phospho-D-gluconate <=> D-Glyceraldehyde 3-phosphate + Pyruvate (R05605, EC 4.1.2.14). Catalysed by 2-dehydro-3-deoxyphosphogluconate aldolase / (4S)-4-hydroxy-2-oxoglutarate aldolase: eda (SH580_09245).
  IMP <=> Inosine. IMP + H2O <=> Inosine + Orthophosphate (R01126, EC 3.1.3.5). Catalysed by 5'/3'-nucleotidase: surE.
  AMP <=> Adenosine. AMP + H2O <=> Adenosine + Orthophosphate (R00183, EC 3.1.3.5). Catalysed by 5'/3'-nucleotidase: surE.
  Inosine <=> Hypoxanthine. Inosine + Orthophosphate <=> Hypoxanthine + alpha-D-Ribose 1-phosphate (R01863, EC 2.4.2.1). Catalysed by purine-nucleoside phosphorylase: SH580_14960.
  Thiamin monophosphate <=> Thiamine. Thiamin monophosphate + H2O <=> Thiamine + Orthophosphate (R02135, EC 3.1.3.100). Catalysed by ribosome biogenesis GTPase / thiamine phosphate phosphatase: rsgA (SH580_08875).
  UDP-N-acetyl-alpha-D-glucosamine <=> UDP-2-acetamido-2,6-dideoxy-beta-L-arabino-hexos-4-ulose. UDP-N-acetyl-alpha-D-glucosamine <=> UDP-2-acetamido-2,6-dideoxy-beta-L-arabino-hexos-4-ulose + H2O (R09697, EC 4.2.1.115). Catalysed by UDP-N-acetylglucosamine 4,6-dehydratase: pseB (SH580_06390).
  2-trans,6-trans-Farnesal <=> Farnesoic acid. 2-trans,6-trans-Farnesal + NAD+ + H2O <=> Farnesoic acid + NADH + H+ (R08146, EC 1.2.1.3). Catalysed by aldehyde dehydrogenase (NAD+): SH580_20910.
  ADP-glucose <=> Amylose. ADP-glucose + Amylose <=> ADP + Amylose (R02421, EC 2.4.1.21). Catalysed by starch synthase: glgA (SH580_15430).
  Amylose <=> Starch (R02110, EC 2.4.1.18). Catalysed by 1,4-alpha-glucan branching enzyme: glgB (SH580_03900).
  L-Threonine <=> 2-Oxobutanoate. L-Threonine <=> 2-Oxobutanoate + Ammonia (R00996, EC 4.3.1.19). Catalysed by threonine dehydratase: ilvA (SH580_04265).
  dTMP <=> dTDP. ATP + dTMP <=> ADP + dTDP (R02094, EC 2.7.4.9). Catalysed by dTMP kinase: tmk (SH580_15515).
  dTDP <=> dTTP. ATP + dTDP <=> ADP + dTTP (R02093, EC 2.7.4.6). Catalysed by nucleoside-diphosphate kinase: ndk.
  UDP-N-acetyl-alpha-D-glucosamine <=> UDP-N-acetyl-3-(1-carboxyvinyl)-D-glucosamine. Phosphoenolpyruvate + UDP-N-acetyl-alpha-D-glucosamine <=> UDP-N-acetyl-3-(1-carboxyvinyl)-D-glucosamine + Orthophosphate (R00660, EC 2.5.1.7). Catalysed by UDP-N-acetylglucosamine 1-carboxyvinyltransferase: murA (SH580_10645).
  L-Aspartate 4-semialdehyde <=> L-2,4-Diaminobutanoate. L-Glutamate + L-Aspartate 4-semialdehyde <=> 2-Oxoglutarate + L-2,4-Diaminobutanoate (R06977, EC 2.6.1.76). Catalysed by diaminobutyrate-2-oxoglutarate transaminase: ectB (SH580_08145).
  L-2,4-Diaminobutanoate <=> N(gamma)-Acetyldiaminobutyrate. L-2,4-Diaminobutanoate + Acetyl-CoA <=> N(gamma)-Acetyldiaminobutyrate + CoA (R06978, EC 2.3.1.178). Catalysed by L-2,4-diaminobutyric acid acetyltransferase: ectA (SH580_08140).
  D-Glucuronate <=> D-Fructuronate (R01482, EC 5.3.1.12). Catalysed by glucuronate isomerase: uxaC (SH580_15580), uxaC (SH580_19600).
  L-Tyrosine <=> 3-(4-Hydroxyphenyl)pyruvate. L-Tyrosine + 2-Oxoglutarate <=> 3-(4-Hydroxyphenyl)pyruvate + L-Glutamate (R00734, EC 2.6.1.1). Catalysed by aspartate aminotransferase: SH580_09435.
  O-Phospho-L-homoserine <=> L-Threonine. O-Phospho-L-homoserine + H2O <=> L-Threonine + Orthophosphate (R01466, EC 4.2.3.1). Catalysed by threonine synthase: thrC (SH580_15920).
  Dephospho-CoA <=> CoA. ATP + Dephospho-CoA <=> ADP + CoA (R00130, EC 2.7.1.24). Catalysed by dephospho-CoA kinase: coaE (SH580_15545).
  L-Ribulose 5-phosphate <=> D-Xylulose 5-phosphate (R05850, EC 5.1.3.4). Catalysed by L-ribulose-5-phosphate 4-epimerase: araD (SH580_21125).
  D-Galacturonate <=> D-Tagaturonate (R01983, EC 5.3.1.12). Catalysed by glucuronate isomerase: uxaC.
  GTP <=> (8S)-3',8-Cyclo-7,8-dihydroguanosine 5'-triphosphate. GTP + S-Adenosyl-L-methionine + Reduced acceptor <=> (8S)-3',8-Cyclo-7,8-dihydroguanosine 5'-triphosphate + 5'-Deoxyadenosine + L-Methionine + Acceptor (R09394, EC 4.1.99.22). Catalysed by GTP 3',8-cyclase: moaA (SH580_01345).
  (8S)-3',8-Cyclo-7,8-dihydroguanosine 5'-triphosphate <=> Precursor Z. (8S)-3',8-Cyclo-7,8-dihydroguanosine 5'-triphosphate + H2O <=> Precursor Z + Diphosphate (R11372, EC 4.6.1.17). Catalysed by cyclic pyranopterin monophosphate synthase: moaC (SH580_21650).
  L-Serine <=> Pyruvate. L-Serine <=> Pyruvate + Ammonia (R00220, EC 4.3.1.19). Catalysed by threonine dehydratase: ilvA.
  3-Aminopropanal <=> beta-Alanine. 3-Aminopropanal + NAD+ + H2O <=> beta-Alanine + NADH + H+ (R00904, EC 1.2.1.3). Catalysed by aldehyde dehydrogenase (NAD+): SH580_20910.
  GDP-mannose <=> GDP-4-dehydro-6-deoxy-D-mannose. GDP-mannose <=> GDP-4-dehydro-6-deoxy-D-mannose + H2O (R00888, EC 4.2.1.47). Catalysed by GDPmannose 4,6-dehydratase: gmd (SH580_14950).
  1D-myo-Inositol 3-phosphate <=> myo-Inositol. 1D-myo-Inositol 3-phosphate + H2O <=> myo-Inositol + Orthophosphate (R01187, EC 3.1.3.25). Catalysed by myo-inositol-1(or 4)-monophosphatase: SH580_00480.
  L-Arginine <=> Agmatine. L-Arginine <=> Agmatine + CO2 (R00566, EC 4.1.1.19). Catalysed by arginine decarboxylase: speA (SH580_04120).
  N4-Acetylaminobutanal <=> 4-Acetamidobutanoate. N4-Acetylaminobutanal + NAD+ + H2O <=> 4-Acetamidobutanoate + NADH + H+ (R05050, EC 1.2.1.3). Catalysed by aldehyde dehydrogenase (NAD+): SH580_20910.
  2,5-Dioxopentanoate <=> 2-Oxoglutarate. 2,5-Dioxopentanoate + NADP+ + H2O <=> 2-Oxoglutarate + NADPH + H+ (R00264, EC 1.2.1.3). Catalysed by aldehyde dehydrogenase (NAD+): SH580_20910.
  (S)-1-Pyrroline-5-carboxylate <=> L-Proline. L-Proline + NAD+ <=> (S)-1-Pyrroline-5-carboxylate + NADH + H+ (R01248, EC 1.5.1.2). Catalysed by pyrroline-5-carboxylate reductase: proC.
  4-Amino-5-hydroxymethyl-2-methylpyrimidine <=> 4-Amino-2-methyl-5-(phosphooxymethyl)pyrimidine. ATP + 4-Amino-5-hydroxymethyl-2-methylpyrimidine <=> ADP + 4-Amino-2-methyl-5-(phosphooxymethyl)pyrimidine (R03471, EC 2.7.1.49). Catalysed by hydroxymethylpyrimidine/phosphomethylpyrimidine kinase: thiD.
  O-Phospho-L-serine <=> L-Serine. O-Phospho-L-serine + H2O <=> L-Serine + Orthophosphate (R00582, EC 3.1.3.3). Catalysed by phosphoserine / homoserine phosphotransferase: thrH.
  Chorismate <=> Prephenate (R01715, EC 5.4.99.5). Catalysed by chorismate mutase / prephenate dehydratase: pheA (SH580_19020).
  Prephenate <=> Phenylpyruvate. Prephenate <=> Phenylpyruvate + H2O + CO2 (R01373, EC 4.2.1.51). Catalysed by chorismate mutase / prephenate dehydratase: pheA.
  Phenylpyruvate <=> L-Phenylalanine. L-Phenylalanine + 2-Oxoglutarate <=> Phenylpyruvate + L-Glutamate (R00694, EC 2.6.1.1). Catalysed by aspartate aminotransferase: SH580_09435.
  CDP-diacylglycerol <=> Phosphatidylserine. CDP-diacylglycerol + L-Serine <=> CMP + Phosphatidylserine (R01800, EC 2.7.8.8). Catalysed by CDP-diacylglycerol---serine O-phosphatidyltransferase: pssA (SH580_11680).
  L-Arogenate <=> L-Phenylalanine. L-Arogenate <=> L-Phenylalanine + H2O + CO2 (R00691, EC 4.2.1.51). Catalysed by chorismate mutase / prephenate dehydratase: pheA.
  UDP-glucuronate <=> UDP-D-xylose. UDP-glucuronate <=> UDP-D-xylose + CO2 (R01384, EC 4.1.1.35). Catalysed by UDP-glucuronate decarboxylase: SH580_16440.
  O-Acetyl-L-serine + Hydrogen sulfide <=> L-Cysteine. O-Acetyl-L-serine + Hydrogen sulfide <=> L-Cysteine + Acetate (R00897, EC 2.5.1.47). Catalysed by cysteine synthase: cysK (SH580_14545).
  Nitrite <=> Ammonia. Ammonia + 2 H2O + 6 Ferricytochrome c <=> Nitrite + 6 Ferrocytochrome c + 6 H+ (R05712, EC 1.7.2.2). Catalysed by nitrite reductase (cytochrome c-552): SH580_07035; cytochrome c nitrite reductase small subunit: nrfH (SH580_07030).
  Starch <=> D-Glucose 1-phosphate. Starch + Orthophosphate <=> Amylose + D-Glucose 1-phosphate (R02111, EC 2.4.1.1). Catalysed by 4-alpha-glucanotransferase: malQ (SH580_03655), malQ (SH580_08665); pullulanase: SH580_13635.
  Ubiquinone + NADH + H+ => Ubiquinol + NAD+. Ubiquinone + NADH + H+ + 4 H+ <=> Ubiquinol + NAD+ + 4 H+ (R11945, EC 7.1.1.2). Catalysed by NADH-quinone oxidoreductase subunit A: ndhC (SH580_09885); NADH-quinone oxidoreductase subunit B: nuoB (SH580_18020); NADH-quinone oxidoreductase subunit D: nuoD (SH580_18030); NADH-quinone oxidoreductase subunit F: nuoF (SH580_18040); NADH-quinone oxidoreductase subunit K: nuoK (SH580_18065); NADH-quinone oxidoreductase subunit L: nuoL (SH580_18070).
  2-Oxoadipate <=> Glutaryl-CoA. 2-Oxoadipate + CoA + NAD+ <=> Glutaryl-CoA + CO2 + NADH + H+ (R01933, EC 1.2.1.-). Catalysed by dihydrolipoyl dehydrogenase: lpdA.
  6-Deoxy-6-sulfo-D-fructose <=> 6-Deoxy-6-sulfo-D-fructose 1-phosphate. ATP + 6-Deoxy-6-sulfo-D-fructose <=> ADP + 6-Deoxy-6-sulfo-D-fructose 1-phosphate (R10970, EC 2.7.1.184). Catalysed by sulfofructose kinase: SH580_06905.
  3-Oxostearoyl-[acp] <=> (3R)-3-Hydroxyoctadecanoyl-[acyl-carrier protein]. 3-Oxostearoyl-[acp] + NADPH + H+ <=> (3R)-3-Hydroxyoctadecanoyl-[acyl-carrier protein] + NADP+ (R07763, EC 1.1.1.100). Catalysed by 3-oxoacyl-[acyl-carrier protein] reductase: fabG.
  Crotonoyl-CoA <=> Butanoyl-CoA. Butanoyl-CoA + NAD+ <=> Crotonoyl-CoA + NADH + H+ (R01171, EC 1.3.1.44). Catalysed by enoyl-[acyl-carrier protein] reductase / trans-2-enoyl-CoA reductase (NAD+): fabV.
  L-Glutamate <=> L-Glutamine. L-Glutamine + H2O <=> L-Glutamate + Ammonia (R00256, EC 3.5.1.2, 6.3.5.5). Catalysed by glutaminase: glsA (SH580_20250); carbamoyl-phosphate synthase large subunit: carB; carbamoyl-phosphate synthase small subunit: carA.
  (4R)-4-Hydroxy-2-oxoglutarate <=> L-erythro-4-Hydroxyglutamate. L-erythro-4-Hydroxyglutamate + 2-Oxoglutarate <=> (4R)-4-Hydroxy-2-oxoglutarate + L-Glutamate (R05052, EC 2.6.1.1). Catalysed by aspartate aminotransferase: SH580_09435.
  Acetate <=> Acetyl adenylate. ATP + Acetate <=> Diphosphate + Acetyl adenylate (R00316, EC 6.2.1.1). Catalysed by acetyl-CoA synthetase: acs.
  Acetyl adenylate <=> Acetyl-CoA. Acetyl adenylate + CoA <=> AMP + Acetyl-CoA (R00236, EC 6.2.1.1). Catalysed by acetyl-CoA synthetase: acs.
  Acetaldehyde <=> Acetate. Acetaldehyde + NAD+ + H2O <=> Acetate + NADH + H+ (R00710, EC 1.2.1.3). Catalysed by aldehyde dehydrogenase (NAD+): SH580_20910.
  Pyruvate <=> L-Cysteine. L-Cysteine + H2O <=> Hydrogen sulfide + Pyruvate + Ammonia (R00782, EC 4.4.1.13). Catalysed by cysteine-S-conjugate beta-lyase: SH580_14075.
  L-Cystine <=> Thiocysteine. L-Cystine + H2O <=> Pyruvate + Ammonia + Thiocysteine (R02408, EC 4.4.1.13). Catalysed by cysteine-S-conjugate beta-lyase: SH580_14075.
  L-Cysteate <=> 3-Sulfopyruvate. L-Cysteate + 2-Oxoglutarate <=> 3-Sulfopyruvate + L-Glutamate (R02433, EC 2.6.1.1). Catalysed by aspartate aminotransferase: SH580_09435.
  3-Sulfinylpyruvate <=> 3-Sulfino-L-alanine. 3-Sulfino-L-alanine + 2-Oxoglutarate <=> 3-Sulfinylpyruvate + L-Glutamate (R02619, EC 2.6.1.1). Catalysed by aspartate aminotransferase: SH580_09435.
  Mercaptopyruvate <=> L-Cysteine. L-Cysteine + 2-Oxoglutarate <=> Mercaptopyruvate + Glutamate (R00896, EC 2.6.1.1). Catalysed by aspartate aminotransferase: SH580_09435.
  Oxaloacetate <=> L-Aspartate. L-Aspartate + H2O + Oxygen <=> Oxaloacetate + Ammonia + Hydrogen peroxide (R00357, EC 1.4.3.16). Catalysed by L-aspartate oxidase: nadB.
  2-Oxoglutarate <=> Succinyl-CoA. 2-Oxoglutarate + CoA + NAD+ <=> Succinyl-CoA + CO2 + NADH + H+ (R08549, EC 1.2.1.105). Catalysed by dihydrolipoyl dehydrogenase: lpdA.
  D-Glutamate <=> D-Glutamine. D-Glutamine + H2O <=> D-Glutamate + Ammonia (R01579, EC 3.5.1.2). Catalysed by glutaminase: glsA.
  (S)-Methylmalonate semialdehyde <=> Methylmalonate. (S)-Methylmalonate semialdehyde + NAD+ + H2O <=> Methylmalonate + NADH + H+ (R03869, EC 1.2.1.3). Catalysed by aldehyde dehydrogenase (NAD+): SH580_20910.
  Phosphatidylcholine <=> Phosphatidate. Phosphatidylcholine + H2O <=> Phosphatidate + Choline (R01310, EC 3.1.4.4). Catalysed by phospholipase D1/2: SH580_05640.
  Mandelonitrile <=> Prunasin. Prunasin + H2O <=> Mandelonitrile + D-Glucose (R02558, EC 3.2.1.21). Catalysed by beta-glucosidase: SH580_05195, SH580_17420.
  Prunasin <=> Amygdalin. Prunasin + D-Glucose <=> Amygdalin + H2O (R02985, EC 3.2.1.21). Catalysed by beta-glucosidase: SH580_05195, SH580_17420.
  Quercetin <=> Isoquercitrin. Isoquercitrin + H2O <=> Quercetin + beta-D-Glucose (R13065, EC 3.2.1.21). Catalysed by beta-glucosidase: SH580_05195, SH580_17420.
  Itaconate <=> Itaconyl-CoA. ATP + Itaconate + CoA <=> ADP + Orthophosphate + Itaconyl-CoA (R02404, EC 6.2.1.5). Catalysed by succinyl-CoA synthetase alpha subunit: sucD; succinyl-CoA synthetase beta subunit: sucC.
  D-Fructose 6-phosphate <=> D-Fructose 1,6-bisphosphate. Diphosphate + D-Fructose 6-phosphate <=> Orthophosphate + D-Fructose 1,6-bisphosphate (R00764, EC 2.7.1.90). Catalysed by ATP-dependent phosphofructokinase / diphosphate-dependent phosphofructokinase: SH580_10620.
  Guanine <=> GMP. GMP + Diphosphate <=> Guanine + 5-Phospho-alpha-D-ribose 1-diphosphate (R01229, EC 2.4.2.8). Catalysed by hypoxanthine phosphoribosyltransferase: hpt (SH580_07470), hpt (SH580_10750).
  Xanthine <=> Xanthosine 5'-phosphate. Xanthosine 5'-phosphate + Diphosphate <=> Xanthine + 5-Phospho-alpha-D-ribose 1-diphosphate (R02142, EC 2.4.2.8). Catalysed by hypoxanthine phosphoribosyltransferase: hpt.
  Xanthosine 5'-phosphate <=> Xanthosine. Xanthosine 5'-phosphate + H2O <=> Xanthosine + Orthophosphate (R02719, EC 3.1.3.5). Catalysed by 5'/3'-nucleotidase: surE.
  Xanthosine <=> Xanthine. Xanthosine + Orthophosphate <=> Xanthine + alpha-D-Ribose 1-phosphate (R02297, EC 2.4.2.1). Catalysed by purine-nucleoside phosphorylase: SH580_14960.
  dGTP <=> dGMP. dGTP + H2O <=> dGMP + Diphosphate (R01855, EC 3.6.1.-). Catalysed by XTP/dITP diphosphohydrolase: rdgB (SH580_18895).
  dGTP <=> Deoxyguanosine. dGTP + H2O <=> Deoxyguanosine + Triphosphate (R01856, EC 3.1.5.1). Catalysed by dGTPase: dgt (SH580_15525).
  Deoxyguanosine <=> dGMP. dGMP + H2O <=> Deoxyguanosine + Orthophosphate (R01968, EC 3.1.3.5). Catalysed by 5'/3'-nucleotidase: surE.
